One subsystem of GCA_006742065.1 (dienerlab/2026_strain_course), a genome-scale metabolic model of an organism or community that the file does not name: 48 reactions and 7 genes.

1. Succinyl-CoA:acetyl-CoA C-acyltransferase, EC 2.3.1.16, 2.3.1.9
   CoA + 3-Oxoadipyl-CoA => Acetyl-CoA + Succinyl-CoA  (cytosol)
   Genes: AP019716_1_414

2. Acetyl-CoA:acetyl-CoA C-acetyltransferase, EC 2.3.1.16, 2.3.1.9
   2 Acetyl-CoA <=> CoA + Acetoacetyl-CoA  (cytosol)
   Genes: AP019716_1_414

3. (S)-3-Hydroxybutanoyl-CoA:NAD+ oxidoreductase, EC 1.1.1.35
   NAD + (S)-3-Hydroxybutyryl-CoA <=> H+ + NADH + Acetoacetyl-CoA  (cytosol)
   Genes: AP019716_1_321

4. acetyl-CoA:propanoyl-CoA 2-C-acetyltransferase, EC 2.3.1.16, 2.3.1.9
   Acetyl-CoA + Propionyl-CoA <=> CoA + 2-Methylacetoacetyl-CoA  (cytosol)
   Genes: AP019716_1_414

5. butanoyl-CoA:acetyl-CoA C-butanoyltransferase, EC 2.3.1.16, 2.3.1.9
   Acetyl-CoA + Butyryl-CoA <=> CoA + 3-Oxohexanoyl-CoA  (cytosol)
   Genes: AP019716_1_414

6. (S)-Hydroxyhexanoyl-CoA:NAD+ oxidoreductase, EC 1.1.1.35
   NAD + (S)-Hydroxyhexanoyl-CoA <=> H+ + NADH + 3-Oxohexanoyl-CoA  (cytosol)
   Genes: AP019716_1_321

7. Octanoyl-CoA:acetyl-CoA C-acyltransferase, EC 2.3.1.16, 2.3.1.9
   Acetyl-CoA + Octanoyl-CoA <=> CoA + 3-Oxodecanoyl-CoA  (cytosol)
   Genes: AP019716_1_414

8. (S)-Hydroxydecanoyl-CoA:NAD+ oxidoreductase, EC 1.1.1.35
   NAD + (S)-Hydroxydecanoyl-CoA <=> H+ + NADH + 3-Oxodecanoyl-CoA  (cytosol)
   Genes: AP019716_1_321

9. myristoyl-CoA:acetylCoA C-myristoyltransferase, EC 2.3.1.16, 2.3.1.9
   Acetyl-CoA + Myristoyl-CoA <=> CoA + 3-Oxopalmitoyl-CoA  (cytosol)
   Genes: AP019716_1_414

10. (S)-3-Hydroxyhexadecanoyl-CoA:NAD+ oxidoreductase, EC 1.1.1.35
   NAD + (S)-3-Hydroxyhexadecanoyl-CoA <=> H+ + NADH + 3-Oxopalmitoyl-CoA  (cytosol)
   Genes: AP019716_1_321

11. Decanoyl-CoA:acetyl-CoA C-acyltransferase, EC 2.3.1.16, 2.3.1.9
   Acetyl-CoA + Decanoyl-CoA <=> CoA + 3-Oxododecanoyl-CoA  (cytosol)
   Genes: AP019716_1_414

12. (S)-3-Hydroxydodecanoyl-CoA:NAD+ oxidoreductase, EC 1.1.1.35
   NAD + (S)-3-Hydroxydodecanoyl-CoA <=> H+ + NADH + 3-Oxododecanoyl-CoA  (cytosol)
   Genes: AP019716_1_321

13. Hexanoyl-CoA:acetyl-CoA C-acyltransferase, EC 2.3.1.16, 2.3.1.9
   Acetyl-CoA + Hexanoyl-CoA <=> CoA + 3-Oxooctanoyl-CoA  (cytosol)
   Genes: AP019716_1_414

14. (S)-Hydroxyoctanoyl-CoA:NAD+ oxidoreductase, EC 1.1.1.35
   NAD + (S)-Hydroxyoctanoyl-CoA <=> H+ + NADH + 3-Oxooctanoyl-CoA  (cytosol)
   Genes: AP019716_1_321

15. rxn03796, EC 2.3.1.16, 2.3.1.9
   CoA + Benzoyl acetyl-CoA <=> H+ + Acetyl-CoA + Benzoyl-CoA  (cytosol)
   Genes: AP019716_1_414

16. Acyl-CoA:acetyl-CoA C-acyltransferase, EC 2.3.1.16, 2.3.1.9
   Acetyl-CoA + Acyl-CoA <=> CoA + 3-Oxoacyl-CoA  (cytosol)
   Genes: AP019716_1_414

17. (3S)-3-Hydroxyacyl-CoA:NAD+ oxidoreductase, EC 1.1.1.35
   NAD + (S)-3-Hydroxyacyl-CoA <=> H+ + NADH + 3-Oxoacyl-CoA  (cytosol)
   Genes: AP019716_1_321

18. Lauroyl-CoA:acetyl-CoA C-acyltransferase, EC 2.3.1.16, 2.3.1.9
   Acetyl-CoA + Lauroyl-CoA <=> CoA + 3-Oxotetradecanoyl-CoA  (cytosol)
   Genes: AP019716_1_414

19. (S)-3-Hydroxytetradecanoyl-CoA:NAD+ oxidoreductase, EC 1.1.1.35
   H+ + NADH + 3-Oxotetradecanoyl-CoA => NAD + (S)-3-Hydroxytetradecanoyl-CoA  (cytosol)
   Genes: AP019716_1_321

20. rxn07681, EC 2.3.1.16, 2.3.1.9
   Acetyl-CoA + OPC6-CoA <=> CoA + 3-Oxo-OPC8-CoA  (cytosol)
   Genes: AP019716_1_414

21. rxn07680, EC 1.1.1.35
   NAD + 3-Hydroxy-OPC8-CoA <=> H+ + NADH + 3-Oxo-OPC8-CoA  (cytosol)
   Genes: AP019716_1_321

22. rxn07685, EC 2.3.1.16, 2.3.1.9
   Acetyl-CoA + OPC4-CoA <=> CoA + 3-Oxo-OPC6-CoA  (cytosol)
   Genes: AP019716_1_414

23. rxn07684, EC 1.1.1.35
   NAD + 3-Hydroxy-OPC6-CoA <=> H+ + NADH + 3-Oxo-OPC6-CoA  (cytosol)
   Genes: AP019716_1_321

24. rxn07689, EC 2.3.1.16, 2.3.1.9
   Acetyl-CoA + (+)-7-Isojasmonic acid CoA <=> CoA + 3-Oxo-OPC4-CoA  (cytosol)
   Genes: AP019716_1_414

25. rxn07688, EC 1.1.1.35
   NAD + 3-Hydroxy-OPC4-CoA <=> H+ + NADH + 3-Oxo-OPC4-CoA  (cytosol)
   Genes: AP019716_1_321

26. rxn07727, EC 2.3.1.16, 2.3.1.9
   Acetyl-CoA + (4Z,7Z,10Z,13Z,16Z,19Z)-Docosahexaenoyl-CoA <=> CoA + (6Z,9Z,12Z,15Z,18Z,21Z)-3-Oxotetracosahexa-6,9,12,15,18,21-enoyl-CoA  (cytosol)
   Genes: AP019716_1_414

27. rxn07743, EC 2.3.1.16, 2.3.1.9
   Acetyl-CoA + (4Z,7Z,10Z,13Z,16Z)-Docosapentaenoyl-CoA <=> CoA + (6Z,9Z,12Z,15Z,18Z)-3-Oxotetracosapenta-6,9,12,15,18-enoyl-CoA  (cytosol)
   Genes: AP019716_1_414

28. 7-methyl-3-oxo-6-octenoyl-CoA:acetyl-CoA C-acyltransferase, EC 2.3.1.16, 2.3.1.9
   CoA + 7-Methyl-3-oxo-6-octenoyl-CoA <=> Acetyl-CoA + 5-Methylhex-4-enoyl-CoA  (cytosol)
   Genes: AP019716_1_414

29. 3-methylcrotonyl-CoA:acetyl-CoA C-acyltransferase, EC 2.3.1.16, 2.3.1.9
   CoA + 5-Methyl-3-oxo-4-hexenoyl-CoA <=> H+ + Acetyl-CoA + Dimethylacryloyl-CoA  (cytosol)
   Genes: AP019716_1_414

30. butanal:NAD+ oxidoreductase (CoA-acylating), EC 1.2.1.57
   NAD + CoA + Butanal <=> H+ + NADH + Butyryl-CoA  (cytosol)
   Genes: AP019716_1_3417

31. butanal:NADP+ oxidoreductase (CoA-acylating), EC 1.2.1.57
   NADP + CoA + Butanal <=> H+ + NADPH + Butyryl-CoA  (cytosol)
   Genes: AP019716_1_3417

32. (S)-3-Hydroxybutanoyl-CoA hydro-lyase, EC 4.2.1.55
   (S)-3-Hydroxybutyryl-CoA <=> H2O + Crotonyl-CoA  (cytosol)
   Genes: AP019716_1_317

33. Butanoyl-CoA:(acceptor) 2,3-oxidoreductase, EC 1.3.1.44
   H+ + NADH + Crotonyl-CoA => NAD + Butyryl-CoA  (cytosol)

34. (3R)-3-Hydroxybutanoyl-CoA hydro-lyase, EC 4.2.1.55
   (R)-3-Hydroxybutanoyl-CoA <=> H2O + Crotonyl-CoA  (cytosol)
   Genes: AP019716_1_317

35. rxn03874, EC 4.2.1.55
   H2O + H+ + Crotonyl-CoA <=> 3-Hydroxybutanoyl-CoA  (cytosol)
   Genes: AP019716_1_317

36. rxn02527, EC 1.1.1.-
   H+ + NADH + Butanal <=> NAD + n-Butanol  (cytosol)
   Genes: AP019716_1_3417 or AP019716_1_3419 or AP019716_1_3423 or AP019717_1_443

37. 3alpha,7alpha,24-trihydroxy-5beta-cholestanoyl-CoA:NAD+ oxidoreductase, EC 1.1.1.35
   NAD + 3alpha,7alpha,24-Trihydroxy-5beta-cholestanoyl-CoA <=> H+ + NADH + 3alpha,7alpha-Dihydroxy-5beta-24-oxocholestanoyl-CoA  (cytosol)
   Genes: AP019716_1_321

38. acetyl-CoA C-acyltransferase, putative / 3-ketoacyl-CoA thiolase, putative, EC 2.3.1.16, 2.3.1.9
   CoA + 3alpha,7alpha-Dihydroxy-5beta-24-oxocholestanoyl-CoA => Propionyl-CoA + Chenodeoxyglycocholoyl-CoA  (cytosol)
   Genes: AP019716_1_414

39. 3alpha,7alpha,12alpha,24-tetrahydroxy-5beta-cholestanoyl-CoA:NAD+ oxidoreductase, EC 1.1.1.35
   NAD + 3alpha,7alpha,12alpha,24-Tetrahydroxy-5beta-cholestanoyl-CoA <=> H+ + NADH + 3alpha,7alpha,12alpha-Trihydroxy-5beta-24-oxocholestanoyl-CoA  (cytosol)
   Genes: AP019716_1_321

40. 3alpha,7alpha,12alpha,24-tetrahydroxy-5beta-cholestanoyl-CoA:NAD+ oxidoreductase, EC 1.1.1.35
   NAD + (24R,25R)-3alpha,7alpha,12alpha,24-Tetrahydroxy-5beta-cholestan-26- oyl-CoA <=> H+ + NADH + 3alpha,7alpha,12alpha-Trihydroxy-5beta-24-oxocholestanoyl-CoA  (cytosol)
   Genes: AP019716_1_321

41. (3S)-3-Hydroxyacyl-CoA:NAD+ oxidoreductase, EC 1.1.1.35
   NAD + (Hydroxymethylphenyl)succinyl-CoA <=> H+ + NADH + Benzoylsuccinyl-CoA  (cytosol)
   Genes: AP019716_1_321

42. (S)-3-hydroxyacyl-CoA:NAD+ oxidoreductase, EC 1.1.1.35
   H+ + NADH + 3-Oxoadipyl-CoA => NAD + (3S)-3-Hydroxyadipyl-CoA  (cytosol)
   Genes: AP019716_1_321

43. 3-hydroxy-5-methylhex-4-enoyl-CoA:NAD+ oxidoreductase, EC 1.1.1.35
   NAD + 3-Hydroxy-5-methylhex-4-enoyl-CoA <=> H+ + NADH + 5-Methyl-3-oxo-4-hexenoyl-CoA  (cytosol)
   Genes: AP019716_1_321

44. 3-hydroxyacyl-CoA dehydrogenase (3-oxooctadecanoyl-CoA), EC 1.1.1.35
   NAD + (S)-3-Hydroxyoctadecanoyl-CoA => H+ + NADH + 3-Oxostearoyl-CoA  (cytosol)
   Genes: AP019716_1_321

45. 3-ketoacyl-CoA thiolase, EC 2.3.1.16, 2.3.1.9
   CoA + 3-Oxostearoyl-CoA => H+ + Acetyl-CoA + Palmitoyl-CoA  (cytosol)
   Genes: AP019716_1_414

46. trans-2-hexenoyl-CoA  reductase (NAD+), EC 1.3.1.44
   H+ + NADH + (2E)-Hexenoyl-CoA => NAD + Hexanoyl-CoA  (cytosol)

47. 3-Hydroxy-2-methylpropanoate:NAD+ oxidoreductase, EC 1.1.1.35
   NAD + (2R)-3-hydroxy-2-methylpropanoate <=> H+ + NADH + (2S)-2-methyl-3-oxopropanoate  (cytosol)
   Genes: AP019716_1_321

48. trans-2-enoyl-CoA reductase (NAD+), EC 1.3.1.44
   H+ + NADH + 4-methylpent-2-enoyl-CoA => NAD + 4-methylpentanoyl-CoA  (cytosol)

Genes: AP019716_1_414, AP019716_1_3417, AP019716_1_321, AP019716_1_317, AP019716_1_3419, AP019716_1_3423, AP019717_1_443

Subsystem: pyruvate fermentation to butanol II (engineered)